One subsystem of AGORA2 Escherichia coli EC4100B, a genome-scale metabolic model of Escherichia coli EC4100B, version 2.01: 12 reactions and 24 genes.

1. Alanyl Aminopeptidase (Cys-Gly), EC 3.4.11.1, 3.4.11.2, 3.4.11.23, 3.4.13.-, 3.4.13.18
   L-cysteinylglycine + H2O -> L-cysteine + Glycine  (cytosol)
   Genes: (ECOL_RS14440 or WP_001018194.1) or ECOL_RS13090 or ECOL_RS0124565 or ECOL_RS21070 or ECOL_RS15815 or ECOL_RS06165 or (ECOL_RS09685 or WP_000133591.1) or (ECOL_RS06165 or ECOL_RS13300)
   Rhea 28786; KEGG R00899; MetaNetX MNXR95828

2. Gamma-Glutamylcysteine Synthetase, EC 6.3.2.2
   ATP + L-cysteine + L-glutamate -> ADP + gamma-L-Glutamyl-L-cysteine + H+ + phosphate  (cytosol)
   Genes: WP_001130618.1 or ECOL_RS03090 or WP_000611804.1
   Rhea 13288; KEGG R00894; MetaNetX MNXR100074

3. Glutathione Synthetase, EC 6.3.2.3
   ATP + gamma-L-Glutamyl-L-cysteine + Glycine -> ADP + Reduced glutathione + H+ + phosphate  (cytosol)
   Genes: ECOL_RS21540
   Rhea 13560; KEGG R00497; MetaNetX MNXR100450

4. Glutathione: 15-HPETE oxidoreductase
   15(S)-HPETE(1-) + 2 Reduced glutathione <-> Oxidized glutathione + H2O + (15S)-15-Hydroxy-5,8,11-cis-13-trans-eicosatetraenoate  (cytosol)
   Genes: ECOL_RS01025 or WP_001154183.1

5. glutathione disulfide reductase, EC 1.8.1.7
   2 Reduced glutathione + NADP+ <-> Oxidized glutathione + H+ + NADPH  (cytosol)
   Genes: WP_000160808.1 or ECOL_RS08245
   MetaNetX MNXR2826

6. Glutathione Peroxidase, EC 1.11.1.9
   2 Reduced glutathione + Hydrogen peroxide -> Oxidized glutathione + 2 H2O  (cytosol)
   Genes: (ECOL_RS01025 or WP_001154183.1) or (ECOL_RS01025 or WP_001154183.1)
   MetaNetX MNXR2828

7. Glutathione:poly(4-glutamyl-cysteinyl)glycine 4-glutamylcysteinyltransferase
   (gamma-Glutamylcysteine)n-glycine + Reduced glutathione <-> [Glu(-Cys)]n+1-Gly + Glycine  (cytosol)
   Genes: WP_071987431.1

8. 5-Oxoproline Amidohydrolase (ATP-Hydrolysing) (Ir), EC 3.5.2.9
   5-oxoprolinate + ATP + 2 H2O -> ADP + L-glutamate + H+ + phosphate  (cytosol)
   Genes: WP_000105559.1 or ECOL_RS21585
   MetaNetX MNXR33124

9. (5-Glutamyl)-peptide:amino-acid 5-glutamyltransferase, EC 2.3.2.2
   L-3-Cyanoalanine + L-glutamate + H+ <-> gamma-Glutamyl-beta-cyanoalanine + H2O  (cytosol)
   Genes: ECOL_RS27360 or ECOL_RS27355
   MetaNetX MNXR74185

10. (5-Glutamyl)-peptide:amino-acid 5-glutamyltransferase, EC 2.3.2.2
   L-3-Cyanoalanine + L-glutamate + 2 H+ -> gamma-Glutamyl-3-aminopropiononitrile + CO2 + H2O  (cytosol)
   Genes: ECOL_RS27355 or ECOL_RS27360
   MetaNetX MNXR79647

11. Gamma-glutamyltransferase, EC 2.3.2.2
   L-cysteinylglycine + L-glutamate -> Reduced glutathione + H2O  (cytosol)
   Genes: ECOL_RS27355 or ECOL_RS27360
   MetaNetX MNXR31648

12. trypanothione:hydroperoxide oxidoreductase
   N1,N8-Bis(glutathionyl)spermidine + Hydroperoxide <-> H2O + ROH + Trypanothione disulfide  (cytosol)
   Genes: WP_001068682.1

Genes: ECOL_RS27360, ECOL_RS27355, ECOL_RS14440, WP_001018194.1, ECOL_RS13090, ECOL_RS0124565, ECOL_RS21070, ECOL_RS15815, ECOL_RS06165, ECOL_RS09685, WP_000133591.1, ECOL_RS13300, WP_001130618.1, ECOL_RS03090, WP_000611804.1, ECOL_RS01025, WP_001154183.1, WP_000160808.1, ECOL_RS08245, ECOL_RS21540, WP_000105559.1, ECOL_RS21585, WP_071987431.1, WP_001068682.1

Subsystem: Glutathione metabolism